Lipopolysaccharide Biosynthesis / Recycling in an organism or community that the file does not name
Subsystem of BU_carveme_hom (zimmmermann-kogadeeva-group/GEMsembler), a genome-scale metabolic model of an organism or community that the file does not name. It holds 11 reactions and 12 genes.
The model file names no subsystems; reactions are grouped by the subsystem or pathway that their identifiers have in BiGG, VMH, KEGG or MetaCyc, so a group may be only a fragment of its pathway.

reaction | equation | compartment | EC | gene rule | PMID
KDOPS: 3-deoxy -D-manno-octulosonic -acid 8-phosphate synthase | D-Arabinose 5-phosphate + H2O + Phosphoenolpyruvate -> 3-Deoxy-D-manno-octulosonate 8-phosphate + Phosphate | cytosol | 2.5.1.55 | WP_005828848.1 | -
KDOPP: 3-deoxy-manno-octulosonate-8-phosphatase | H2O + 3-Deoxy-D-manno-octulosonate 8-phosphate -> 3-Deoxy-D-manno-2-octulosonate + Phosphate | cytosol | 3.1.3.45 | WP_005826358.1 | -
KDOCT2: 3-deoxy-manno-octulosonate cytidylyltransferase | CTP + 3-Deoxy-D-manno-2-octulosonate -> CMP-3-deoxy-D-manno-octulosonate + Diphosphate | cytosol | 2.7.7.38 | WP_005829071.1 | -
MOAT: 3-deoxy-D-manno-octulosonic acid transferase | CMP-3-deoxy-D-manno-octulosonate + 2,3,2'3'-Tetrakis(beta-hydroxymyristoyl)-D-glucosaminyl-1,6-beta-D-glucosamine 1,4'-bisphosphate -> CMP + H+ + KDO-lipid IV(A) | cytosol | 2.4.99.12 | WP_005825739.1 | -
MOAT2: 3-deoxy-D-manno-octulosonic acid transferase | CMP-3-deoxy-D-manno-octulosonate + KDO-lipid IV(A) -> CMP + H+ + KDO(2)-lipid IV(A) | cytosol | 2.4.99.13 | WP_005825739.1 | -
UAGAAT: UDP-N-acetylglucosamine acyltransferase | (R)-3-Hydroxytetradecanoyl-[acyl-carrier protein] + UDP-N-acetyl-D-glucosamine <-> Acyl carrier protein + UDP-3-O-(3-hydroxytetradecanoyl)-N-acetylglucosamine | cytosol | 2.3.1.129 | WP_004291965.1 or WP_005823711.1 or WP_005826023.1 | -
UHGADA: UDP-3-O-acetylglucosamine deacetylase | H2O + UDP-3-O-(3-hydroxytetradecanoyl)-N-acetylglucosamine -> Acetate + UDP-3-O-(3-hydroxytetradecanoyl)-D-glucosamine | cytosol | 3.5.1.108 | WP_005823709.1 | -
U23GAAT: UDP-3-O-(3-hydroxymyristoyl)glucosamine acyltransferase | (R)-3-Hydroxytetradecanoyl-[acyl-carrier protein] + UDP-3-O-(3-hydroxytetradecanoyl)-D-glucosamine -> Acyl carrier protein + H+ + UDP-2,3-bis(3-hydroxytetradecanoyl)glucosamine | cytosol | 2.3.1.191 | WP_005823705.1 | -
LPADSS: Lipid A disaccaride synthase | 2,3-Bis(3-hydroxytetradecanoyl)-beta-D-glucosaminyl 1-phosphate + UDP-2,3-bis(3-hydroxytetradecanoyl)glucosamine -> H+ + Lipid A Disaccharide + UDP | cytosol | 2.4.1.182 | WP_005824044.1 | -
TDSK: Tetraacyldisaccharide 4'kinase | ATP + Lipid A Disaccharide -> ADP + H+ + 2,3,2'3'-Tetrakis(beta-hydroxymyristoyl)-D-glucosaminyl-1,6-beta-D-glucosamine 1,4'-bisphosphate | cytosol | 2.7.1.130 | WP_005828669.1 | -
USHD: UDP-sugar hydrolase | H2O + UDP-2,3-bis(3-hydroxytetradecanoyl)glucosamine -> 2 H+ + 2,3-Bis(3-hydroxytetradecanoyl)-beta-D-glucosaminyl 1-phosphate + UMP | cytosol | 3.6.1.54 | WP_005824878.1 | -